A KEGG organism pathway
Organism: Streptococcus pyogenes MGAS6180 (serotype M28) (Prokaryotes > Bacteria > Bacilli > Streptococcus)
Projected from a reference pathway through KEGG orthologs, so not all of it need apply to this organism.

Reaction sequence 1:
Step 1: Acetyl-CoA <=> Acetyl phosphate. Acetyl-CoA + Orthophosphate <=> CoA + Acetyl phosphate (R00230, EC 2.3.1.8). Catalysed by phosphate acetyltransferase: pta (M28_Spy0826).
Step 2: Acetyl phosphate <=> Acetate. ATP + Acetate <=> ADP + Acetyl phosphate (R00315, EC 2.7.2.1). Catalysed by acetate kinase: ackA (M28_Spy0092).

Further reactions:
- Acetyl-CoA => Malonyl-CoA. ATP + Acetyl-CoA + HCO3- <=> ADP + Orthophosphate + Malonyl-CoA (R00742, EC 6.4.1.2). Catalysed by acetyl-CoA carboxylase, biotin carboxylase subunit: accC (M28_Spy1475); acetyl-CoA carboxylase carboxyl transferase subunit alpha: accD (M28_Spy1473); acetyl-CoA carboxylase carboxyl transferase subunit beta: accA (M28_Spy1474); acetyl-CoA carboxylase biotin carboxyl carrier protein: accB (M28_Spy1477).
- Acetoacetyl-CoA => Acetyl-CoA. 2 Acetyl-CoA <=> CoA + Acetoacetyl-CoA (R00238, EC 2.3.1.9). Catalysed by acetyl-CoA C-acetyltransferase: M28_Spy0117, M28_Spy0420, atoB (M28_Spy1385).
- Phosphoenolpyruvate => Oxaloacetate. Orthophosphate + Oxaloacetate <=> H2O + Phosphoenolpyruvate + CO2 (R00345, EC 4.1.1.31). Catalysed by phosphoenolpyruvate carboxylase: ppc (M28_Spy0484).
- Formate + Tetrahydrofolate => 10-Formyltetrahydrofolate. Tetrahydrofolate + Formate + ATP <=> ADP + Orthophosphate + 10-Formyltetrahydrofolate (R00943, EC 6.3.4.3). Catalysed by formate--tetrahydrofolate ligase: fhs.1 (M28_Spy0899), fhs.2 (M28_Spy1758).
- 10-Formyltetrahydrofolate => 5,10-Methenyltetrahydrofolate. 5,10-Methenyltetrahydrofolate + H2O <=> 10-Formyltetrahydrofolate + H+ (R01655, EC 3.5.4.9). Catalysed by methylenetetrahydrofolate dehydrogenase (NADP+) / methenyltetrahydrofolate cyclohydrolase: folD (M28_Spy1173); methenyltetrahydrofolate cyclohydrolase: M28_Spy1757.
- 5,10-Methenyltetrahydrofolate => 5,10-Methylenetetrahydrofolate. 5,10-Methylenetetrahydrofolate + NADP+ <=> 5,10-Methenyltetrahydrofolate + NADPH (R01220, EC 1.5.1.5). Catalysed by methylenetetrahydrofolate dehydrogenase (NADP+) / methenyltetrahydrofolate cyclohydrolase: folD.

The pathway described above: Carbon fixation pathways in prokaryotes - Streptococcus pyogenes MGAS6180 (serotype M28)
KEGG pathway spb00720
Class: Metabolism > Energy metabolism

Carbon fixation is an important pathway for autotrophs living in various environments. Plants and cyanobacteria fix CO2 as organic compounds using solar energy mainly by the reductive pentose phosphate cycle (also called Calvin cycle, Calvin-Benson cycle, or Calvin-Benson-Bassham cycle). There are, at least, five additional carbon fixation pathways known to exist in autotrophic bacteria and archaea, which differ in reducing compounds, energy source, and oxygen sensitivity of enzymes. (i) The reductive citric acid cycle (Arnon-Buchanan cycle) is found in microaerophiles and anaerobes, such as green sulfur bacteria. In one complete turn of this cycle, four molecules of CO2 are fixed by the enzymes that are sensitive to oxygen, resulting in the production of one molecule of oxaloacetate, which is itself an intermediate of the cycle. (ii) The reductive acetyl-CoA pathway (Wood-Ljungdahl pathway) is found in strictly anaerobic bacteria and archaea (Proteobacteria, Planctomycetes, Spirochaetes, and Euryarchaeota), some of which are methane-forming. A bifunctional enzyme, carbon monoxide dehydrogenase/acetyl-CoA synthase, catalyzes the reactions from CO2 to CO and from CO2 to a methyl group, and then to generate acetyl-CoA. (iii) The 3-hydroxypropionate bicycle is found in some green non-sulphur bacteria of the family Chloroflexaceae. In one complete turn of this bicycle, three molecules of bicarbonate are converted into one molecule of pyruvate. In addition, this bicycle provides the secondary benefit of useful intermediates for biosynthesis: acetyl-CoA, glyoxylate, and succinyl-CoA. (iv) The hydroxypropionate-hydroxybutyrate cycle is found in aerobic Crenarchaeota, Acidianus, Metallosphaera, and Sulfolobales. Some of the intermediates and the carboxylation reactions are the same as in the 3-hydroxypropionate bicycle. One complete turn of this cycle generates two molecules of acetyl-CoA, one of which is reutilized in the the cycle and the other is removed for cell material biosynthesis. (v) The dicarboxylate-hydroxybutyrate cycle was named after its intermediates: succinate (a kind of dicarboxylate) and hydroxybutyrate. This cycle has been found only in Ignicoccus hospitals, a strictly anaerobic hyperthermophilic archaea. Recent genome study suggests that this cycle may exist in Desulfurococcales (to which Ignicoccus belongs) and Thermoproteales (a taxon close to the origin of archaea). The first half of the cycle, from acetyl-CoA to succinate-CoA, corresponds to the reductive citric acid cycle and the latter half of the cycle, from succinate-CoA to two molecules of acetyl-CoA, corresponds to the hydroxypropionate-hydroxybutyrate cycle.

Modules complete in this genome:
- Phosphate acetyltransferase-acetate kinase pathway, acetyl-CoA => acetate (M00579)
